One subsystem of AGORA2 Bacillus subtilis QB928, a genome-scale metabolic model of Bacillus subtilis QB928, version 2.01: 11 reactions and 13 genes.

1. D-Fructose 1-Phosphate D-Glyceraldehyde-3-Phosphate-Lyase, EC 4.1.2.13
   D-Fructose 1-phosphate <=> Dihydroxyacetone phosphate + D-Glyceraldehyde  (cytosol)
   Genes: B657_RS19650
   Rhea 30854; KEGG R02568; MetaNetX MNXR99460

2. Rhamnulose-1-phosphate aldolase, EC 4.1.2.19
   L-Rhamnulose 1-phosphate <=> Dihydroxyacetone phosphate + (S)-lactaldehyde  (cytosol)
   Genes: B657_RS16565 and B657_RS16565
   MetaNetX MNXR84117

3. Hexokinase (D-Mannose:ATP), EC 2.7.1.1, 2.7.1.7
   ATP + D-Mannose => ADP + H+ + D-Mannose 6-phosphate  (cytosol)
   Rhea 11031; KEGG R01326; MetaNetX MNXR95795

4. Mannose-6-Phosphate Isomerase, EC 5.3.1.8
   D-Mannose 6-phosphate <=> D-Fructose 6-phosphate  (cytosol)
   Genes: B657_RS18955 or B657_RS14020 or B657_RS03255 or B657_RS06610
   KEGG R01819; MetaNetX MNXR101382

5. mannitol-1-phosphate 5-dehydrogenase, EC 1.1.1.17
   D-Mannitol 1-phosphate + NAD+ <=> D-Fructose 6-phosphate + H+ + NADH  (cytosol)
   Genes: B657_RS02325
   MetaNetX MNXR83262

6. Alpha-galactosidase (EC 3.2.1.22)
   H2O + mannotriose (beta-1,4) <=> D-Galactose + Melibiose  (cytosol)
   Genes: B657_RS03980 or B657_RS15970
   MetaNetX MNXR79744

7. L-rhamnose isomerase, EC 5.3.1.14
   L-Rhamnose <=> L-Rhamnulose  (cytosol)
   Genes: B657_RS16545
   MetaNetX MNXR4630

8. rhamnulokinase, EC 2.7.1.5
   ATP + L-Rhamnulose => ADP + H+ + L-Rhamnulose 1-phosphate  (cytosol)
   Genes: B657_RS16555
   MetaNetX MNXR4631

9. D-Sorbitol Dehydrogenase (D-Fructose Producing), EC 1.1.1.14, 1.1.1.15
   NAD+ + D-glucitol => D-Fructose + H+ + NADH  (cytosol)
   Genes: B657_RS03460
   KEGG R00875; MetaNetX MNXR104283

10. Hexokinase (D-Fructose:ATP), EC 2.7.1.1, 2.7.1.4
   ATP + D-Fructose => ADP + D-Fructose 6-phosphate + H+  (cytosol)
   KEGG R00867; MetaNetX MNXR100614

11. xylose isomerase, EC 5.3.1.5
   D-glucose <=> D-Fructose  (cytosol)
   Genes: B657_RS09580
   MetaNetX MNXR93649

Genes: B657_RS19650, B657_RS02325, B657_RS18955, B657_RS14020, B657_RS03255, B657_RS06610, B657_RS03980, B657_RS15970, B657_RS16545, B657_RS16555, B657_RS16565, B657_RS03460, B657_RS09580

Subsystem: Fructose and mannose metabolism